Glycine, serine and threonine metabolism in Limosilactobacillus reuteri
Subsystem of Lactobacillus reuteri strain P43 (Tjmoutinho/Lactobacillus), a genome-scale metabolic model of Limosilactobacillus reuteri. It holds 11 reactions and 13 genes.
The model file names no subsystems; reactions are grouped by the subsystem or pathway that their identifiers have in BiGG, VMH, KEGG or MetaCyc, so a group may be only a fragment of its pathway.

reaction | equation | compartment | EC | gene rule | PMID
ATP:L-aspartate 4-phosphotransferase | ATP + L-Aspartate <=> ADP + 4-Phospho-L-aspartate | cytosol | 2.7.2.4 | 1598_._179_._peg_._823 | -
L-Aspartate-4-semialdehyde:NADP+ oxidoreductase (phosphorylating) | NADPH + H+ + 4-Phospho-L-aspartate => NADP + Phosphate + L-Aspartate4-semialdehyde | cytosol | 1.2.1.11 | 1598_._179_._peg_._830 or 1598_._179_._peg_._830 | -
ATP:(R)-glycerate 3-phosphotransferase | ATP + Glycerate <=> ADP + H+ + 3-Phosphoglycerate | cytosol | 2.7.1.31 | 1598_._179_._peg_._831 | -
rxn12191 | NADP + Choline <=> NADPH + H+ + Betaine aldehyde | cytosol | 1.1.1.-, 1.1.1.1 | 1598_._179_._peg_._1535 or 1598_._179_._peg_._2018 or 1598_._179_._peg_._686 or 1598_._179_._peg_._952 | -
choline dehydrogenase | NAD + Choline <=> NADH + H+ + Betaine aldehyde | cytosol | 1.1.1.1 | 1598_._179_._peg_._1535 or 1598_._179_._peg_._2018 or 1598_._179_._peg_._686 or 1598_._179_._peg_._952 | -
L-cystathionine cysteine-lyase (deaminating; 2-oxobutanoate-forming) | H2O + Cystathionine => NH3 + L-Cysteine + 2-Oxobutyrate | cytosol | 4.4.1.1 | 1598_._179_._peg_._922 | -
L-serine hydro-lyase (adding hydrogen sulfide, L-cysteine-forming) | L-Serine + H+ + H2S <=> H2O + L-Cysteine | cytosol | 4.2.1.22 | 1598_._179_._peg_._639 | -
L-threonine acetaldehyde-lyase (glycine-forming) | Glycine + Acetaldehyde => L-Threonine | cytosol | 4.1.2.5 | - | -
L-serine ammonia-lyase | L-Serine => NH3 + Pyruvate | cytosol | 4.2.1.13, 4.3.1.17, 4.3.1.19 | 1598_._179_._peg_._1951 and 1598_._179_._peg_._1952 | -
5,10-Methylenetetrahydrofolate:glycine hydroxymethyltransferase | H2O + Glycine + 5-10-Methylenetetrahydrofolate <=> L-Serine + Tetrahydrofolate | cytosol | 2.1.2.1 | 1598_._179_._peg_._447 | -
S-aminomethyldihydrolipoylprotein:(6S)-tetrahydrofolate aminomethyltransferase (ammonia-forming) | Tetrahydrofolate + S-Aminomethyldihydrolipoylprotein => NH3 + 5-10-Methylenetetrahydrofolate + Dihydrolipolprotein | cytosol | 2.1.2.10 | 1598_._179_._peg_._345 | -